Glycine, serine, alanine, and threonine metabolism in Helicobacter pylori GAM101Biv
Subsystem of AGORA2 Helicobacter pylori GAM101Biv, a genome-scale metabolic model of Helicobacter pylori GAM101Biv, version 2.01. It holds 15 reactions and 18 genes.
Reactions are grouped by the subsystem they have in other AGORA2 strains.

1. O3-acetyl-L-serine:pyrazole 1-(2-amino-2-carboxyethyl)transferase (ALSPT)
   O-Acetyl-L-serine + Pyrazole <=> Acetate + beta-Pyrazol-1-ylalanine + proton  (cytoplasm)
   Genes: WP_001925539.1

2. L-2-amino-3-oxobutanoate decarboxylation (spontaneous) (AOBUTDs), EC 1.1.1.381
   L-2-amino-3-oxobutanoic acid + proton => ammonioacetone + Carbon dioxide  (cytoplasm)
   Genes: HMPREF1392_RS06950

3. aspartate kinase, irreversible (ASPKi)
   L-aspartate + ATP => 4-Phospho-L-aspartate + ADP  (cytoplasm)
   Genes: 1159020.3.951.peg

4. aspartate-semialdehyde dehydrogenase (ASAD), EC 1.2.1.11
   L-Aspartate 4-semialdehyde + Nicotinamide adenine dinucleotide phosphate + hydrogenphosphate <=> 4-Phospho-L-aspartate + proton + Nicotinamide adenine dinucleotide phosphate - reduced  (cytoplasm)
   Genes: 1159020.3.987_2.peg

5. choline dehydrogenase (CHOLD), EC 1.1.1.-, 1.1.1.1
   Choline + Nicotinamide adenine dinucleotide => betaine aldehyde + proton + Nicotinamide adenine dinucleotide - reduced  (cytoplasm)
   Genes: HMPREF1392_RS03060 or WP_025448665.1 or WP_025448515.1 or HMPREF1392_RS09485

6. homoserine dehydrogenase (NADH) (HSDx), EC 1.1.1.3
   L-homoserine + Nicotinamide adenine dinucleotide <=> L-Aspartate 4-semialdehyde + proton + Nicotinamide adenine dinucleotide - reduced  (cytoplasm)
   Genes: 1159020.3.514.peg

7. homoserine dehydrogenase (NADPH) (HSDy), EC 1.1.1.3
   L-homoserine + Nicotinamide adenine dinucleotide phosphate <=> L-Aspartate 4-semialdehyde + proton + Nicotinamide adenine dinucleotide phosphate - reduced  (cytoplasm)
   Genes: 1159020.3.514.peg

8. homoserine kinase (HSK), EC 2.7.1.39
   ATP + L-homoserine => ADP + proton + O-phosphonato-L-homoserine(2-)  (cytoplasm)
   Genes: 1159020.3.1383_6.peg

9. Threonine Synthase (THRS), EC 4.2.3.1
   Water + O-phosphonato-L-homoserine(2-) => hydrogenphosphate + L-threonine  (cytoplasm)
   Genes: 1159020.3.290.peg

10. O-carbamoyl-L-serine ammonia-lyase (decarboxylating; pyruvate-forming) (OCSERAL)
   Water + proton + O-Carbamoyl-L-serine <=> Carbon dioxide + 2 Ammonium + Pyruvate  (cytoplasm)
   Genes: WP_001924363.1

11. 3-Phospho-D-glycerateNAD+ 2-oxidoreductase (PGCDr), EC 1.1.1.95
   3-Phospho-D-glycerate + Nicotinamide adenine dinucleotide <=> 3-phosphonatooxypyruvate(3-) + proton + Nicotinamide adenine dinucleotide - reduced  (cytoplasm)
   Genes: 1159020.3.1229.peg or 1159020.3.288.peg

12. Phosphoserine Transaminase (PSERT), EC 2.6.1.52
   3-phosphonatooxypyruvate(3-) + L-glutamate => 2-Oxoglutarate + O-Phospho-L-serine  (cytoplasm)
   Genes: 1159020.3.638_2.peg

13. Phosphoserine Phosphatase (L-Serine) (PSP_L), EC 3.1.3.3
   Water + O-Phospho-L-serine => hydrogenphosphate + L-serine  (cytoplasm)
   Genes: 1159020.3.131_4.peg

14. L-Serine hydro-lyase (adding homocysteine) (CYSTS2)
   Hydrogen sulfide + L-serine => L-cysteine + Water  (cytoplasm)
   Genes: HMPREF1392_RS03740

15. Glycine Hydroxymethyltransferase, Reversible (GHMT2r), EC 2.1.2.1
   L-serine + 5,6,7,8-Tetrahydrofolate <=> Glycine + Water + 5,10-Methylenetetrahydrofolate  (cytoplasm)
   Genes: 1159020.3.379.peg